One subsystem of Path2Models BMID000000141602, a genome-scale metabolic model of Chloroflexus aggregans (strain MD-66 / DSM 9485): 35 reactions and 80 genes.
The model assigns no subsystems; reactions are grouped by the KEGG pathway of their KEGG reaction, so a group may be only a fragment of its pathway. Arrows are two-way because the pipeline did not curate directions.

1. ATP:D-fructose-6-phosphate 1-phosphotransferase, EC 2.7.1.11
   H(+) + D-fructofuranose 1,6-bisphosphate(4-) + ADP ⇌ ATP + beta-D-fructofuranose 6-phosphate(2-)  (intracellular)
   Genes: Cagg_2702 or Cagg_3643 or Cagg_0653 or Cagg_2118 or MetaCyc_GHS8_2740_MONOMER or MetaCyc_GHS8_3694_MONOMER

2. D-Fructose-1,6-bisphosphate 1-phosphohydrolase, EC 3.1.3.11
   H2O + D-fructofuranose 1,6-bisphosphate(4-) ⇌ beta-D-fructofuranose 6-phosphate(2-) + phosphate  (intracellular)
   Genes: Cagg_0653 or Cagg_2118 or Cagg_2702 or Cagg_3643 or MetaCyc_GHS8_659_MONOMER or MetaCyc_GHS8_2146_MONOMER

3. 3-Phosphoserine:2-oxoglutarate aminotransferase, EC 2.6.1.52
   2-oxoglutarate + O-phospho-L-serine ⇌ 3-phospho-hydroxypyruvate + L-glutamate  (intracellular)
   Genes: Cagg_2443 or MetaCyc_GHS8_2476_MONOMER

4. 3-Phospho-D-glycerate:NAD+ 2-oxidoreductase, EC 1.1.1.95
   H(+) + NADH(2-) + 3-phospho-hydroxypyruvate ⇌ 3-phospho-D-glycerate + NAD(+)  (intracellular)
   Genes: Cagg_3620 or MetaCyc_GHS8_3671_MONOMER

5. 2-Phospho-D-glycerate 2,3-phosphomutase, EC 5.4.2.1, 5.4.2.4
   3-phospho-D-glycerate ⇌ 2-phospho-D-glycerate  (intracellular)
   Genes: Cagg_0267 or Cagg_0398 or Cagg_0909 or Cagg_1694 or Cagg_1890 or Cagg_2177 or Cagg_3375 or Cagg_3578 or MetaCyc_GHS8_268_MONOMER or MetaCyc_GHS8_400_MONOMER or MetaCyc_GHS8_918_MONOMER or MetaCyc_GHS8_1716_MONOMER or MetaCyc_GHS8_2206_MONOMER or MetaCyc_GHS8_3421_MONOMER or MetaCyc_GHS8_3629_MONOMER or MetaCyc_GHS8_1913_MONOMER

6. 2-phospho-D-glycerate hydro-lyase (phosphoenolpyruvate-forming), EC 4.2.1.11
   H2O + phosphoenolpyruvate ⇌ 2-phospho-D-glycerate  (intracellular)
   Genes: Cagg_3739 or MetaCyc_GHS8_3791_MONOMER

7. ATP:(R)-glycerate 2-phosphotransferase, EC 2.7.1.165, 2.7.1.31
   H(+) + 2-phospho-D-glycerate + ADP ⇌ D-glycerate + ATP  (intracellular)
   Genes: MetaCyc_GHS8_3435_MONOMER

8. D-Glycerate:NAD+ 2-oxidoreductase, EC 1.1.1.26, 1.1.1.29, 1.1.1.79, 1.1.1.81
   H(+) + NADH(2-) + 3-hydroxypyruvate ⇌ D-glycerate + NAD(+)  (intracellular)
   Genes: Cagg_3389 or Cagg_2722

9. (S)-malate:NAD+ oxidoreductase, EC 1.1.1.299, 1.1.1.37, 1.1.1.38
   H(+) + NADH(2-) + oxaloacetate ⇌ NAD(+) + (S)-malate  (intracellular)
   Genes: Cagg_2290 or MetaCyc_GHS8_3437_MONOMER

10. (S)-Malate:CoA ligase (ADP-forming), EC 6.2.1.9
   CoA + ATP + (S)-malate ⇌ (S)-malyl-CoA + ADP + phosphate  (intracellular)
   Genes: Cagg_1330 or Cagg_1331 or MetaCyc_GHS8_2857_MONOMER

11. (3S)-3-carboxy-3-hydroxypropanoyl-CoA glyoxylate-lyase (acetyl-CoA-forming), EC 4.1.3.24
   acetyl-CoA(4-) + glyoxylate ⇌ (S)-malyl-CoA  (intracellular)
   Genes: Cagg_1328 or MetaCyc_GHS8_1342_MONOMER

12. Formate:NAD+ oxidoreductase, EC 1.2.1.2
   formate + NAD(+) ⇌ NADH(2-) + CO(2)  (intracellular)
   Genes: MetaCyc_GHS8_1350_MONOMER

13. phosphate:oxaloacetate carboxy-lyase (adding phosphate;phosphoenolpyruvate-forming), EC 4.1.1.31
   H(+) + oxaloacetate + phosphate ⇌ CO(2) + H2O + phosphoenolpyruvate  (intracellular)
   Genes: Cagg_0058 or Cagg_0399 or Cagg_3060

14. carbon-monoxide,water:ferredoxin oxidoreductase, EC 1.2.7.4
   CO(2) + reduced ferredoxin ⇌ oxidized ferredoxin + H2O + carbon monoxide(1+)  (intracellular)
   Genes: Cagg_0972 or Cagg_0974

15. carbon monoxide dehydrogenase/acetyl-CoA synthase (CODH/ACS), EC 1.2.7.4, 1.2.99.2, 2.1.1.245, 2.3.1.-, 2.3.1.169
   H(+) + acetyl-CoA(4-) + 5,6,7,8-tetrahydromethanopterin(3-) ⇌ CoA + 5-methyl-5,6,7,8-tetrahydromethanopterin + carbon monoxide(1+)  (intracellular)
   Genes: Cagg_0972 or Cagg_0974

16. pyruvate:ferredoxin 2-oxidoreductase (CoA-acetylating), EC 1.2.7.-, 1.2.7.1
   H(+) + CO(2) + reduced ferredoxin + acetyl-CoA(4-) ⇌ CoA + oxidized ferredoxin + pyruvate  (intracellular)
   Genes: Cagg_2636 or Cagg_0583 or Cagg_0584 or Cagg_0632 or Cagg_1128 or Cagg_1323 or Cagg_1615 or Cagg_1616 or Cagg_1617 or Cagg_3766 or MetaCyc_GHS8_2137_MONOMER

17. ATP:pyruvate,water phosphotransferase, EC 2.7.9.2
   H2O + pyruvate + ATP ⇌ 2 H(+) + AMP + phosphoenolpyruvate + phosphate  (intracellular)
   Genes: Cagg_0312

18. Formylmethanofuran:(acceptor) oxidoreductase, EC 1.2.99.5
   4 H(+) + methanofuranate(4-) + CO(2) + AH2 ⇌ N-formylmethanofuran(5-) + H2O + an oxidized electron acceptor  (intracellular)
   Genes: Cagg_3664 or MetaCyc_GHS8_3715_MONOMER

19. R08060, EC 1.2.99.5
   N-formylmethanofuran(5-) + H2O ⇌ methanofuranate(4-) + formate  (intracellular)
   Genes: Cagg_3664

20. formate:NADP+ oxidoreductase, EC 1.2.1.2, 1.2.1.43
   formate + NADP(+) ⇌ CO(2) + NADPH  (intracellular)
   Genes: MetaCyc_GHS8_1053_MONOMER

21. L-glutamate:coenzyme F420-0 ligase (GDP-forming), EC 6.3.2.31
   H(+) + F420-0(2-) + GTP + L-glutamate ⇌ H(+) + coenzyme F420-1(3-) + GDP(2-) + phosphate  (intracellular)
   Genes: Cagg_0364

22. L-glutamate:coenzyme F420-1 ligase (GDP-forming), EC 6.3.2.34
   H(+) + coenzyme F420-1(3-) + GTP + L-glutamate ⇌ H(+) + GDP(2-) + coenzyme gamma-F420-2(4-) + phosphate  (intracellular)
   Genes: Cagg_0364

23. Hydrogen:Coenzyme F420 oxidoreductase, EC 1.12.98.1
   H(+) + reduced coenzyme F420 ⇌ H(+) + coenzyme gamma-F420-2(4-) + H2  (intracellular)
   Genes: Cagg_3479 or MetaCyc_GHS8_3529_MONOMER

24. (2S)-lactyl-2-diphospho-5'-guanosine:7,8-didemethyl-8-hydroxy-5-deazariboflavin lactylphosphotransferase, EC 2.7.8.28
   H(+) + GMP(3-) + F420-0(2-) ⇌ 7,8-didemethyl-8-hydroxy-5-deazariboflavin + L-lactyl-2-diphospho-5'-guanosine  (intracellular)
   Genes: Cagg_0665 or MetaCyc_GHS8_671_MONOMER

25. GTP:2-phospho-L-lactate guanylyltransferase, EC 2.7.7.68
   H(+) + (2S)-2-phospholactate + GTP ⇌ diphosphate(3-) + L-lactyl-2-diphospho-5'-guanosine  (intracellular)
   Genes: Cagg_0666

26. Acetate:CoA ligase (AMP-forming), EC 6.2.1.1
   diphosphate(3-) + AMP + acetyl-CoA(4-) ⇌ CoA + acetate + ATP  (intracellular)
   Genes: Cagg_3789 or MetaCyc_GHS8_3842_MONOMER or MetaCyc_GHS8_3891_MONOMER

27. ATP:acetate phosphotransferase, EC 2.7.2.1, 2.7.2.15
   acetyl phosphate(2-) + ADP ⇌ acetate + ATP  (intracellular)
   Genes: MetaCyc_GHS8_3120_MONOMER

28. O-phospho-L-serine phosphohydrolase, EC 3.1.3.2, 3.1.3.26, 3.1.3.3, 3.1.3.8
   H2O + O-phospho-L-serine ⇌ L-serine + phosphate  (intracellular)

29. 5,10-Methylenetetrahydrofolate:glycine hydroxymethyltransferase, EC 2.1.2.1
   (6R)-5,10-methylenetetrahydrofolate + H2O + glycine ⇌ L-serine + (6S)-5,6,7,8-tetrahydrofolate  (intracellular)
   Genes: Cagg_3468 or Cagg_0253 or MetaCyc_GHS8_3517_MONOMER

30. 5,10-methylenetetrahydromethanopterin:glycine hydroxymethyltransferase, EC 2.1.2.-, 2.1.2.1
   H2O + glycine + 5,10-methylenetetrahydromethanopterin(3-) ⇌ L-serine + 5,6,7,8-tetrahydromethanopterin(3-)  (intracellular)
   Genes: Cagg_3468

31. L-Serine:glyoxylate aminotransferase, EC 2.6.1.45
   L-serine + glyoxylate ⇌ glycine + 3-hydroxypyruvate  (intracellular)
   Genes: Cagg_3468

32. S-(hydroxymethyl)glutathione synthase, EC 4.4.1.22
   formaldehyde + glutathione ⇌ S-(hydroxymethyl)glutathione(1-)  (intracellular)

33. D-fructose-1,6-bisphosphate D-glyceraldehyde-3-phosphate-lyase (glycerone-phosphate-forming), EC 4.1.2.13
   D-fructofuranose 1,6-bisphosphate(4-) ⇌ D-glyceraldehyde 3-phosphate + glycerone phosphate  (intracellular)

34. ATP:glycerone phosphotransferase, EC 2.7.1.29
   H(+) + ADP + glycerone phosphate ⇌ ATP + glycerone  (intracellular)
   Genes: Cagg_0073 or Cagg_0074 or Cagg_2004 or MetaCyc_GHS8_74_MONOMER or MetaCyc_GHS8_2031_MONOMER or MetaCyc_GHS8_75_MONOMER

35. acetyl-CoA:phosphate acetyltransferase, EC 2.3.1.8
   CoA + acetyl phosphate(2-) ⇌ acetyl-CoA(4-) + phosphate  (intracellular)

Genes: Cagg_3739, MetaCyc_GHS8_3791_MONOMER, Cagg_0267, Cagg_0398, Cagg_0909, Cagg_1694, Cagg_1890, Cagg_2177, Cagg_3375, Cagg_3578, MetaCyc_GHS8_268_MONOMER, MetaCyc_GHS8_400_MONOMER, MetaCyc_GHS8_918_MONOMER, MetaCyc_GHS8_1716_MONOMER, MetaCyc_GHS8_2206_MONOMER, MetaCyc_GHS8_3421_MONOMER, MetaCyc_GHS8_3629_MONOMER, MetaCyc_GHS8_1913_MONOMER, Cagg_2702, Cagg_3643, Cagg_0653, Cagg_2118, MetaCyc_GHS8_2740_MONOMER, MetaCyc_GHS8_3694_MONOMER, MetaCyc_GHS8_659_MONOMER, MetaCyc_GHS8_2146_MONOMER, Cagg_3789, MetaCyc_GHS8_3842_MONOMER, MetaCyc_GHS8_3891_MONOMER, Cagg_2290, MetaCyc_GHS8_3437_MONOMER, Cagg_3620, MetaCyc_GHS8_3671_MONOMER, Cagg_2443, MetaCyc_GHS8_2476_MONOMER, Cagg_3468, Cagg_0253, MetaCyc_GHS8_3517_MONOMER, Cagg_3389, Cagg_2722, Cagg_0073, Cagg_0074, Cagg_2004, MetaCyc_GHS8_74_MONOMER, MetaCyc_GHS8_2031_MONOMER, MetaCyc_GHS8_75_MONOMER, Cagg_0058, Cagg_0399, Cagg_3060, Cagg_1328, MetaCyc_GHS8_1342_MONOMER, Cagg_0972, Cagg_0974, Cagg_3664, Cagg_3479, MetaCyc_GHS8_3529_MONOMER, MetaCyc_GHS8_3715_MONOMER, Cagg_0665, MetaCyc_GHS8_671_MONOMER, Cagg_0666, Cagg_0364, Cagg_2636, Cagg_0583, Cagg_0584, Cagg_0632, Cagg_1128, Cagg_1323, Cagg_1615, Cagg_1616, Cagg_1617, Cagg_3766, MetaCyc_GHS8_2137_MONOMER, Cagg_0312, Cagg_1330, Cagg_1331, MetaCyc_GHS8_2857_MONOMER, MetaCyc_GHS8_3435_MONOMER, MetaCyc_GHS8_1350_MONOMER, MetaCyc_GHS8_1053_MONOMER, MetaCyc_GHS8_3120_MONOMER

Subsystem: Methane metabolism